One subsystem of gapfilled_cpd10515_c0 (C-CoMP-STC/GEM-mit1002), a genome-scale metabolic model of an organism or community that the file does not name: 12 reactions and 10 genes.
The model file names no subsystems; reactions are grouped by the subsystem or pathway that their identifiers have in BiGG, VMH, KEGG or MetaCyc, so a group may be only a fragment of its pathway.

1. N-Succinyl-LL-2,6-diaminoheptanedioate amidohydrolase, EC 3.5.1.18
   H2O + N-Succinyl-L-2,6-diaminopimelate <=> Succinate + LL-2,6-Diaminopimelate  (cytosol)
   Genes: 1482 or 2663

2. LL-2,6-Diaminoheptanedioate 2-epimerase, EC 5.1.1.7
   LL-2,6-Diaminopimelate <=> meso-2,6-Diaminopimelate  (cytosol)
   Genes: 153

3. UDP-N-acetylmuramoyl-L-alanyl-D-glutamate:(L)-meso-2,6-diaminoheptanedioate gamma-ligase (ADP-forming), EC 6.3.2.13
   ATP + meso-2,6-Diaminopimelate + UDP-N-acetylmuramoyl-L-alanyl-D-glutamate => ADP + Phosphate + H+ + UDP-N-acetylmuramoyl-L-alanyl-D-gamma-glutamyl-meso-2-6-diaminopimelate  (cytosol)
   Genes: 2927

4. UDP-N-acetylmuramoyl-L-alanyl-D-glutamyl-meso-2,6-diaminoheptanedioate:D-alanyl-D-alanine ligase(ADP-forming), EC 6.3.2.10, 6.3.2.15
   ATP + Ala-Ala + UDP-N-acetylmuramoyl-L-alanyl-D-gamma-glutamyl-meso-2-6-diaminopimelate => ADP + Phosphate + H+ + UDP-N-acetylmuramoyl-L-alanyl-D-glutamyl-6-carboxy-L-lysyl-D-alanyl- D-alanine  (cytosol)
   Genes: 2926

5. meso-2,6-diaminoheptanedioate carboxy-lyase (L-lysine-forming), EC 4.1.1.20
   H+ + meso-2,6-Diaminopimelate => CO2 + L-Lysine  (cytosol)
   Genes: 154

6. L-aspartate-4-semialdehyde hydro-lyase [adding pyruvate and cyclizing; (2S,4S)-4-hydroxy-2,3,4,5-tetrahydrodipicolinate-forming], EC 4.3.3.7
   Pyruvate + L-Aspartate4-semialdehyde <=> H2O + H+ + (2S,4S)-4-Hydroxy-2,3,4,5-tetrahydrodipicolinate  (cytosol)
   Genes: 165 or 2122

7. 2,3,4,5-tetrahydrodipicolinate:NADP+ 4-oxidoreductase
   H2O + NADP + tetrahydrodipicolinate <=> NADPH + H+ + (2S,4S)-4-Hydroxy-2,3,4,5-tetrahydrodipicolinate  (cytosol)
   Genes: 1412

8. 2,3,4,5-tetrahydrodipicolinate:NAD+ 4-oxidoreductase, EC 1.17.1.8
   H2O + NAD + tetrahydrodipicolinate <=> NADH + H+ + (2S,4S)-4-Hydroxy-2,3,4,5-tetrahydrodipicolinate  (cytosol)
   Genes: 1412

9. rxn03012, EC 3.5.99.-
   L-2-Amino-6-oxopimelate => H2O + H+ + tetrahydrodipicolinate  (cytosol)

10. Succinyl-CoA:2,3,4,5-tetrahydropyridine-2,6-dicarboxylate N-succinyltransferase, EC 2.3.1.117
   H2O + Succinyl-CoA + tetrahydrodipicolinate => CoA + N-Succinyl-L-2-amino-6-oxopimelate  (cytosol)
   Genes: 975

11. 2,3,4,5-Tetrahydrodipicolinate:NADP+ oxidoreductase, EC 1.3.1.26
   NADP + tetrahydrodipicolinate <=> NADPH + H+ + Dihydrodipicolinate  (cytosol)
   Genes: 1412

12. L-2-Aminoadipate:2-oxoglutarate aminotransferase, EC 2.6.1.39
   2-Oxoglutarate + L-2-Aminoadipate <=> L-Glutamate + 2-Oxoadipate  (cytosol)

Genes: 153, 2927, 154, 2926, 975, 1412, 1482, 2663, 165, 2122

Subsystem: Lysine biosynthesis